A KEGG organism pathway
Organism: Streptococcus dysgalactiae subsp. equisimilis 167 (Prokaryotes > Bacteria > Bacilli > Streptococcus)
The steps and any description are KEGG's general ones. This genome's genes are matched to them by orthology.

[Reactions]
* 7-Methyl-3-oxo-6-octenoyl-CoA => 5-Methylhex-4-enoyl-CoA. 7-Methyl-3-oxo-6-octenoyl-CoA + CoA <=> 5-Methylhex-4-enoyl-CoA + Acetyl-CoA (R08091, EC 2.3.1.16). Catalysed by acetyl-CoA acyltransferase: SDSE167_1718.
* 5-Methyl-3-oxo-4-hexenoyl-CoA => 3-Methylcrotonyl-CoA. 5-Methyl-3-oxo-4-hexenoyl-CoA + CoA <=> 3-Methylcrotonyl-CoA + Acetyl-CoA (R08095, EC 2.3.1.16). Catalysed by acetyl-CoA acyltransferase: SDSE167_1718.

Name of this pathway: Pinene, camphor and geraniol degradation - Streptococcus dysgalactiae subsp. equisimilis 167
KEGG pathway sdq00907
Class: Metabolism > Metabolism of terpenoids and polyketides
